gondoate biosynthesis (anaerobic) in an organism or community that the file does not name
Subsystem of B_fragilis_NCTC9343 (cumbof/muODE), a genome-scale metabolic model of an organism or community that the file does not name. It holds 75 reactions and 8 genes.

1. Dodecanoyl-[acyl-carrier protein]:malonyl-CoA C-acyltransferase(decarboxylating, oxoacyl- and enoyl-reducing) (rxn05324_c0), EC 2.3.1.85, 2.3.1.86
   H+ + NADH + (2E)-Dodecenoyl-[acp] → NAD + Dodecanoyl-ACP  (cytosol)
   Genes: NC_003228_3_1323 or NC_003228_3_305 or NC_003228_3_4193 or NC_003228_3_453
   KEGG R04724; MetaNetX MNXR109080

2. dodecanoyl-[acyl-carrier-protein]:malonyl-[acyl-carrier-protein] C-acyltransferase (decarboxylating) (rxn05345_c0), EC 2.3.1.85, 2.3.1.86
   H+ + Dodecanoyl-ACP + Malonyl-acyl-carrierprotein- → CO2 + 3-oxotetradecanoyl-acp + ACP  (cytosol)
   Genes: NC_003228_3_167 or NC_003228_3_2978 or NC_003228_3_305 or NC_003228_3_3833 or NC_003228_3_4193 or NC_003228_3_453
   KEGG R04726; MetaNetX MNXR109082

3. (3R)-3-Hydroxytetradecanoyl-[acyl-carrier-protein]:NADP+ oxidoreductase (rxn05342_c0), EC 2.3.1.85, 2.3.1.86
   NADP + HMA ⇌ H+ + NADPH + 3-oxotetradecanoyl-acp  (cytosol)
   Genes: NC_003228_3_305 or NC_003228_3_4193 or NC_003228_3_453
   KEGG R04566; MetaNetX MNXR94944

4. (3R)-3-Hydroxybutanoyl-[acyl-carrier-protein] hydro-lyase (rxn05329_c0), EC 4.2.1.59
   (R)-3-Hydroxybutanoyl-[acyl-carrier protein] → H2O + But-2-enoyl-[acyl-carrier protein]  (cytosol)
   Genes: NC_003228_3_789
   KEGG R04428; MetaNetX MNXR94886

5. Butyryl-[acyl-carrier protein]:malonyl-CoA C-acyltransferase(decarboxylating, oxoacyl- and enoyl-reducing) (rxn05322_c0), EC 2.3.1.85, 2.3.1.86
   H+ + NADH + But-2-enoyl-[acyl-carrier protein] → NAD + Butyryl-ACP  (cytosol)
   Genes: NC_003228_3_1323 or NC_003228_3_305 or NC_003228_3_4193 or NC_003228_3_453
   KEGG R04429; MetaNetX MNXR108883

6. butyryl-[acyl-carrier protein]:malonyl-[acyl-carrier-protein] C-acyltransferase (decarboxylating) (rxn05346_c0), EC 2.3.1.85, 2.3.1.86
   H+ + Butyryl-ACP + Malonyl-acyl-carrierprotein- → CO2 + 3-Oxohexanoyl-[acp] + ACP  (cytosol)
   Genes: NC_003228_3_167 or NC_003228_3_2978 or NC_003228_3_305 or NC_003228_3_3833 or NC_003228_3_4193 or NC_003228_3_453
   KEGG R04952; MetaNetX MNXR109245

7. (3R)-3-Hydroxyhexanoyl-[acyl-carrier-protein]:NADP+ oxidoreductase (rxn05337_c0), EC 2.3.1.85, 2.3.1.86
   NADP + D-3-Hydroxyhexanoyl-[acp] ⇌ H+ + NADPH + 3-Oxohexanoyl-[acp]  (cytosol)
   Genes: NC_003228_3_305 or NC_003228_3_4193 or NC_003228_3_453
   KEGG R04953; MetaNetX MNXR94952

8. 3-hydroxyacyl-[acyl-carrier-protein] dehydratase (n-C4:0) (rxn07981_c0), EC 4.2.1.59
   (R)-3-Hydroxyacyl-[acyl-carrier protein] ⇌ H2O + But-2-enoyl-[acyl-carrier protein]  (cytosol)
   Genes: NC_003228_3_789

9. (3R)-3-Hydroxybutanoyl-[acyl-carrier-protein] hydro-lyase (rxn05330_c0), EC 2.3.1.85, 2.3.1.86
   D-3-Hydroxyhexanoyl-[acp] ⇌ H2O + (2E)-Hexenoyl-[acp]  (cytosol)
   Genes: NC_003228_3_305 or NC_003228_3_4193 or NC_003228_3_453 or NC_003228_3_789
   KEGG R04954; MetaNetX MNXR94887

10. Hexanoyl-[acyl-carrier protein]:malonyl-CoA C-acyltransferase(decarboxylating, oxoacyl- and enoyl-reducing) (rxn05326_c0), EC 2.3.1.85, 2.3.1.86
   H+ + NADH + (2E)-Hexenoyl-[acp] → NAD + Hexanoyl-ACP  (cytosol)
   Genes: NC_003228_3_1323 or NC_003228_3_305 or NC_003228_3_4193 or NC_003228_3_453
   KEGG R04955; MetaNetX MNXR109246

11. hexanoyl-[acyl-carrier protein]:malonyl-[acyl-carrier-protein] C-acyltransferase (decarboxylating) (rxn05350_c0), EC 2.3.1.85, 2.3.1.86
   H+ + Hexanoyl-ACP + Malonyl-acyl-carrierprotein- → CO2 + 3-oxooctanoyl-acp + ACP  (cytosol)
   Genes: NC_003228_3_167 or NC_003228_3_2978 or NC_003228_3_305 or NC_003228_3_3833 or NC_003228_3_4193 or NC_003228_3_453
   KEGG R04957; MetaNetX MNXR109248

12. (3R)-3-Hydroxyoctanoyl-[acyl-carrier-protein]:NADP+ oxidoreductase (rxn05341_c0), EC 2.3.1.85, 2.3.1.86
   NADP + (R)-3-Hydroxyoctanoyl-[acyl-carrier protein] ⇌ H+ + NADPH + 3-oxooctanoyl-acp  (cytosol)
   Genes: NC_003228_3_305 or NC_003228_3_4193 or NC_003228_3_453
   KEGG R04536; MetaNetX MNXR94953

13. (3R)-3-Hydroxypalmitoyl-[acyl-carrier-protein] hydro-lyase (rxn05332_c0), EC 2.3.1.85, 2.3.1.86
   R-3-hydroxypalmitoyl-acyl-carrierprotein- ⇌ H2O + (2E)-Hexadecenoyl-[acp]  (cytosol)
   Genes: NC_003228_3_305 or NC_003228_3_4193 or NC_003228_3_453 or NC_003228_3_789
   KEGG R04544; MetaNetX MNXR94881

14. Hexadecanoyl-[acyl-carrier protein]:malonyl-CoA C-acyltransferase(decarboxylating, oxoacyl- and enoyl-reducing) (rxn05328_c0), EC 2.3.1.85, 2.3.1.86
   H+ + NADH + (2E)-Hexadecenoyl-[acp] → NAD + hexadecanoyl-acp  (cytosol)
   Genes: NC_003228_3_1323 or NC_003228_3_305 or NC_003228_3_4193 or NC_003228_3_453
   KEGG R04969; MetaNetX MNXR109258

15. trans hexadecenoyl-[acp] reductase (rxn08392_c0), EC 1.3.1.9
   H+ + NADH + (2E)-Hexadecenoyl-[acp] → NAD + Palmitoyl-ACP  (cytosol)
   Genes: NC_003228_3_1323

16. 3-oxoacyl-[acyl-carrier-protein] synthase (n-C18:0) (rxn08001_c0), EC 2.3.1.179, 2.3.1.41
   H+ + Malonyl-acyl-carrierprotein- + Palmitoyl-ACP → CO2 + ACP + 3-Oxooctadecanoyl-[acyl-carrier protein]  (cytosol)
   Genes: NC_003228_3_167

17. 3-oxoacyl-[acyl-carrier-protein] reductase (n-C18:0) (rxn07992_c0), EC 1.1.1.100
   H+ + NADPH + 3-Oxooctadecanoyl-[acyl-carrier protein] ⇌ NADP + R-3-Hydroxyoctadecanoyl-acyl-carrierprotein-  (cytosol)

18. 3-hydroxyacyl-[acyl-carrier-protein] dehydratase (n-C18:0) (rxn07979_c0), EC 4.2.1.59
   R-3-Hydroxyoctadecanoyl-acyl-carrierprotein- → H2O + trans-octadec-2-enoyl-[acyl-carrier protein]  (cytosol)
   Genes: NC_003228_3_789
   KEGG R07764; MetaNetX MNXR94883

19. (3R)-3-Hydroxybutanoyl-[acyl-carrier-protein] hydro-lyase (rxn05334_c0), EC 2.3.1.85, 2.3.1.86
   (R)-3-Hydroxyoctanoyl-[acyl-carrier protein] → H2O + (2E)-Octenoyl-[acp]  (cytosol)
   Genes: NC_003228_3_305 or NC_003228_3_4193 or NC_003228_3_453 or NC_003228_3_789
   KEGG R04537; MetaNetX MNXR94888

20. Octanoyl-[acyl-carrier protein]:malonyl-CoA C-acyltransferase(decarboxylating, oxoacyl- and enoyl-reducing) (rxn05325_c0), EC 2.3.1.85, 2.3.1.86
   H+ + NADH + (2E)-Octenoyl-[acp] → NAD + Octanoyl-ACP  (cytosol)
   Genes: NC_003228_3_1323 or NC_003228_3_305 or NC_003228_3_4193 or NC_003228_3_453
   KEGG R04958; MetaNetX MNXR109249

21. Octanoyl-[acyl-carrier protein]:malonyl-[acyl-carrier-protein] C-acyltransferase (decarboxylating) (rxn05343_c0), EC 2.3.1.85, 2.3.1.86
   H+ + Octanoyl-ACP + Malonyl-acyl-carrierprotein- → CO2 + 3-oxodecanoyl-acp + ACP  (cytosol)
   Genes: NC_003228_3_167 or NC_003228_3_2978 or NC_003228_3_305 or NC_003228_3_3833 or NC_003228_3_4193 or NC_003228_3_453
   KEGG R04960; MetaNetX MNXR109251

22. (3R)-3-Hydroxydecanoyl-[acyl-carrier-protein]:NADP+ oxidoreductase (rxn05338_c0), EC 2.3.1.85, 2.3.1.86
   H+ + NADPH + 3-oxodecanoyl-acp → NADP + (R)-3-Hydroxydecanoyl-[acyl-carrier protein]  (cytosol)
   Genes: NC_003228_3_305 or NC_003228_3_4193 or NC_003228_3_453
   KEGG R04534; MetaNetX MNXR94941

23. (3R)-3-Hydroxybutanoyl-[acyl-carrier-protein] hydro-lyase (rxn05333_c0), EC 2.3.1.85, 2.3.1.86
   (R)-3-Hydroxydecanoyl-[acyl-carrier protein] ⇌ H2O + (2E)-Decenoyl-[acp]  (cytosol)
   Genes: NC_003228_3_305 or NC_003228_3_4193 or NC_003228_3_453 or NC_003228_3_789
   KEGG R04535; MetaNetX MNXR94876

24. Decanoyl-[acyl-carrier protein]:malonyl-CoA C-acyltransferase(decarboxylating, oxoacyl- and enoyl-reducing) (rxn05327_c0), EC 2.3.1.85, 2.3.1.86
   H+ + NADH + (2E)-Decenoyl-[acp] → NAD + Decanoyl-ACP  (cytosol)
   Genes: NC_003228_3_1323 or NC_003228_3_305 or NC_003228_3_4193 or NC_003228_3_453
   KEGG R04961; MetaNetX MNXR109252

25. Decanoyl-[acyl-carrier protein]:malonyl-[acyl-carrier-protein] C-acyltransferase (decarboxylating) (rxn05348_c0), EC 2.3.1.85, 2.3.1.86
   H+ + Decanoyl-ACP + Malonyl-acyl-carrierprotein- → CO2 + 3-oxododecanoyl-acp + ACP  (cytosol)
   Genes: NC_003228_3_167 or NC_003228_3_2978 or NC_003228_3_305 or NC_003228_3_3833 or NC_003228_3_4193 or NC_003228_3_453
   KEGG R04963; MetaNetX MNXR109254

26. (3R)-3-Hydroxydodecanoyl-[acyl-carrier-protein]:NADP+ oxidoreductase (rxn05340_c0), EC 2.3.1.85, 2.3.1.86
   NADP + D-3-Hydroxydodecanoyl-[acp] ⇌ H+ + NADPH + 3-oxododecanoyl-acp  (cytosol)
   Genes: NC_003228_3_305 or NC_003228_3_4193 or NC_003228_3_453
   KEGG R04964; MetaNetX MNXR94942

27. (3R)-3-Hydroxypalmitoyl-[acyl-carrier-protein] hydro-lyase (rxn05335_c0), EC 2.3.1.85, 2.3.1.86
   HMA ⇌ H2O + (2E)-Tetradecenoyl-[acp]  (cytosol)
   Genes: NC_003228_3_305 or NC_003228_3_4193 or NC_003228_3_453 or NC_003228_3_789
   KEGG R04568; MetaNetX MNXR94879

28. Tetradecanoyl-[acyl-carrier protein]:malonyl-CoA C-acyltransferase(decarboxylating, oxoacyl- and enoyl-reducing) (rxn05323_c0), EC 2.3.1.85, 2.3.1.86
   H+ + NADH + (2E)-Tetradecenoyl-[acp] → NAD + Myristoyl-ACP  (cytosol)
   Genes: NC_003228_3_1323 or NC_003228_3_305 or NC_003228_3_4193 or NC_003228_3_453
   KEGG R04966; MetaNetX MNXR109255

29. Tetradecanoyl-[acyl-carrier protein]:malonyl-[acyl-carrier-protein] C-acyltransferase (decarboxylating) (rxn05344_c0), EC 2.3.1.85, 2.3.1.86
   H+ + Myristoyl-ACP + Malonyl-acyl-carrierprotein- → CO2 + 3-oxohexadecanoyl-acp + ACP  (cytosol)
   Genes: NC_003228_3_167 or NC_003228_3_2978 or NC_003228_3_305 or NC_003228_3_3833 or NC_003228_3_4193 or NC_003228_3_453
   KEGG R04968; MetaNetX MNXR109257

30. (3R)-3-Hydroxypalmitoyl-[acyl-carrier-protein]:NADP+ oxidoreductase (rxn05336_c0), EC 2.3.1.85, 2.3.1.86
   NADP + R-3-hydroxypalmitoyl-acyl-carrierprotein- ⇌ H+ + NADPH + 3-oxohexadecanoyl-acp  (cytosol)
   Genes: NC_003228_3_305 or NC_003228_3_4193 or NC_003228_3_453
   KEGG R04543; MetaNetX MNXR94946

31. (3R)-3-Hydroxybutanoyl-[acyl-carrier protein]:NADP+ oxidoreductase (rxn05339_c0), EC 2.3.1.85, 2.3.1.86
   NADP + (R)-3-Hydroxybutanoyl-[acyl-carrier protein] ⇌ H+ + NADPH + Acetoacetyl-ACP  (cytosol)
   Genes: NC_003228_3_305 or NC_003228_3_4193 or NC_003228_3_453
   KEGG R04533; MetaNetX MNXR94951

32. Acyl-[acyl-carrier-protein]:malonyl-[acyl-carrier-protein] C-acyltransferase (decarboxylating) (rxn05347_c0), EC 2.3.1.85, 2.3.1.86
   H+ + Malonyl-acyl-carrierprotein- + Acetyl-ACP → CO2 + Acetoacetyl-ACP + ACP  (cytosol)
   Genes: NC_003228_3_167 or NC_003228_3_2978 or NC_003228_3_305 or NC_003228_3_3833 or NC_003228_3_4193 or NC_003228_3_453
   KEGG R04355; MetaNetX MNXR100912

33. 4-methyl-3-oxo-hexanoyl-ACP:NADP+ oxidoreductase (rxn05360_c0), EC 1.1.1.100
   H+ + NADPH + 4-methyl-3-oxo-hexanoyl-ACP ⇌ NADP + 4-methyl-3-hydroxy-hexanoyl-ACP  (cytosol)

34. 6-methyl-3-oxo-octanoyl-ACP:NADP+ oxidoreductase (rxn05364_c0), EC 1.1.1.100
   H+ + NADPH + 6-methyl-3-oxo-octanoyl-ACP ⇌ NADP + 6-methyl-3-hydroxy-octanoyl-ACP  (cytosol)

35. 8-methyl-3-oxo-decanoyl-ACP:NADP+ oxidoreductase (rxn05368_c0), EC 1.1.1.100
   H+ + NADPH + 8-methyl-3-oxo-decanoyl-ACP ⇌ NADP + 8-methyl-3-hydroxy-decanoyl-ACP  (cytosol)

36. 10-methyl-3-oxo-dodecanoyl-ACP:NADP+ oxidoreductase (rxn05372_c0), EC 1.1.1.100
   H+ + NADPH + 10-methyl-3-oxo-dodecanoyl-ACP ⇌ NADP + 10-methyl-3-hydroxy-dodecanoyl-ACP  (cytosol)

37. 12-methyl-3-oxo-tetra-decanoyl-ACP:NADP+ oxidoreductase (rxn05376_c0), EC 1.1.1.100
   H+ + NADPH + 12-methyl-3-oxo-tetra-decanoyl-ACP ⇌ NADP + 12-methyl-3-hydroxy-tetra-decanoyl-ACP  (cytosol)

38. 14-methyl-3-oxo-hexa-decanoyl-ACP:NADP+ oxidoreductase (rxn05380_c0), EC 1.1.1.100
   H+ + NADPH + 14-methyl-3-oxo-hexa-decanoyl-ACP ⇌ NADP + 14-methyl-3-hydroxy-hexa-decanoyl-ACP  (cytosol)

39. 5-methyl-3-oxo-hexanoyl-ACP:NADP+ oxidoreductase (rxn05385_c0), EC 1.1.1.100
   H+ + NADPH + 5-methyl-3-oxo-hexanoyl-ACP ⇌ NADP + 5-methyl-3-hydroxy-hexanoyl-ACP  (cytosol)

40. 7-methyl-3-oxo-octanoyl-ACP:NADP+ oxidoreductase (rxn05389_c0), EC 1.1.1.100
   H+ + NADPH + 7-methyl-3-oxo-octanoyl-ACP ⇌ NADP + 7-methyl-3-hydroxy-octanoyl-ACP  (cytosol)

41. 9-methyl-3-oxo-decanoyl-ACP:NADP+ oxidoreductase (rxn05393_c0), EC 1.1.1.100
   H+ + NADPH + 9-methyl-3-oxo-decanoyl-ACP ⇌ NADP + 9-methyl-3-hydroxy-decanoyl-ACP  (cytosol)

42. 11-methyl-3-oxo-dodecanoyl-ACP:NADP+ oxidoreductase (rxn05397_c0), EC 1.1.1.100
   H+ + NADPH + 11-methyl-3-oxo-dodecanoyl-ACP ⇌ NADP + 11-methyl-3-hydroxy-dodecanoyl-ACP  (cytosol)

43. 13-methyl-3-oxo-tetra-decanoyl-ACP:NADP+ oxidoreductase (rxn05401_c0), EC 1.1.1.100
   H+ + NADPH + 13-methyl-3-oxo-tetra-decanoyl-ACP ⇌ NADP + 13-methyl-3-hydroxy-tetra-decanoyl-ACP  (cytosol)

44. 15-methyl-3-oxo-hexa-decanoyl-ACP:NADP+ oxidoreductase (rxn05405_c0), EC 1.1.1.100
   H+ + NADPH + 15-methyl-3-oxo-hexa-decanoyl-ACP ⇌ NADP + 15-methyl-3-hydroxy-hexa-decanoyl-ACP  (cytosol)

45. 4-methyl-3-oxo-pentanoyl-ACP:NADP+ oxidoreductase (rxn05410_c0), EC 1.1.1.100
   H+ + NADPH + 4-methyl-3-oxo-pentanoyl-ACP ⇌ NADP + 4-methyl-3-hydroxy-pentanoyl-ACP  (cytosol)

46. 6-methyl-3-oxo-heptanoyl-ACP:NADP+ oxidoreductase (rxn05414_c0), EC 1.1.1.100
   H+ + NADPH + 6-methyl-3-oxo-heptanoyl-ACP ⇌ NADP + 6-methyl-3-hydroxy-heptanoyl-ACP  (cytosol)

47. 8-methyl-3-oxo-nonanoyl-ACP:NADP+ oxidoreductase (rxn05418_c0), EC 1.1.1.100
   H+ + NADPH + 8-methyl-3-oxo-nonanoyl-ACP ⇌ NADP + 8-methyl-3-hydroxy-nonanoyl-ACP  (cytosol)

48. 10-methyl-3-oxo-undecanoyl-ACP:NADP+ oxidoreductase (rxn05422_c0), EC 1.1.1.100
   H+ + NADPH + 10-methyl-3-oxo-undecanoyl-ACP ⇌ NADP + 10-methyl-3-hydroxy-undecanoyl-ACP  (cytosol)

49. 12-methyl-3-oxo-tridecanoyl-ACP:NADP+ oxidoreductase (rxn05426_c0), EC 1.1.1.100
   H+ + NADPH + 12-methyl-3-oxo-tridecanoyl-ACP ⇌ NADP + 12-methyl-3-hydroxy-tridecanoyl-ACP  (cytosol)

50. 14-methyl-3-oxo-pentadecanoyl-ACP:NADP+ oxidoreductase (rxn05430_c0), EC 1.1.1.100
   H+ + NADPH + 14-methyl-3-oxo-pentadecanoyl-ACP ⇌ NADP + 14-methyl-3-hydroxy-pentadecanoyl-ACP  (cytosol)

51. 3-Hydroxyoctodecanoyl-ACP:NADP+ oxidoreductase (rxn05461_c0), EC 1.1.1.100
   H+ + NADPH + 3-Oxooctodecanoyl-ACP ⇌ NADP + 3-Hydroxyoctodecanoyl-ACP  (cytosol)

52. acyl-[acyl-carrier-protein]:NAD+ oxidoreductase (rxn05994_c0), EC 1.3.1.9
   H+ + NADH + trans-2,3-Dehydroacyl-[acyl-carrier protein] → NAD + Acyl-[acyl-carrier protein]  (cytosol)
   Genes: NC_003228_3_1323
   KEGG R01403; MetaNetX MNXR106970

53. (3R)-3-Hydroxypalmitoyl-[acyl-carrier protein] hydro-lyase (rxn06698_c0), EC 4.2.1.59
   R-3-hydroxypalmitoyl-acyl-carrierprotein- ⇌ H2O + 2-Hexadecenoyl-[acyl-carrier protein]  (cytosol)
   Genes: NC_003228_3_789

54. rxn07579 (rxn07579_c0), EC 1.3.1.9
   H+ + NADH + (2E)-Octadecenoyl-[acp] → NAD + Stearoyl-[acyl-carrier protein]  (cytosol)
   Genes: NC_003228_3_1323
   KEGG R07765; MetaNetX MNXR111353

55. 3-oxoacyl-[acyl-carrier-protein] synthase (n-C12:1) (rxn07997_c0), EC 2.3.1.179, 2.3.1.41
   H+ + Malonyl-acyl-carrierprotein- + cis-dec-3-enoyl-[acyl-carrier protein] → CO2 + ACP + 3-oxo-cis-dodec-5-enoyl-[acyl-carrier protein]  (cytosol)
   Genes: NC_003228_3_167

56. 3-oxoacyl-[acyl-carrier-protein] reductase (n-C12:1) (rxn07987_c0), EC 1.1.1.100
   H+ + NADPH + 3-oxo-cis-dodec-5-enoyl-[acyl-carrier protein] ⇌ NADP + (R)-3-hydroxy-cis-dodec-5-enoyl-[acyl-carrier protein]  (cytosol)

57. 3-hydroxyacyl-[acyl-carrier-protein] dehydratase (n-C12:1) (rxn07976_c0), EC 4.2.1.59
   (R)-3-hydroxy-cis-dodec-5-enoyl-[acyl-carrier protein] → H2O + trans-3-cis-5-dodecenoyl-[acyl-carrier protein]  (cytosol)
   Genes: NC_003228_3_789

58. enoyl-[acyl-carrier-protein] reductase (NADH) (n-C12:1) (rxn08386_c0), EC 1.3.1.9
   H+ + NADH + trans-3-cis-5-dodecenoyl-[acyl-carrier protein] ⇌ NAD + cis-dodec-5-enoyl-[acyl-carrier protein]  (cytosol)
   Genes: NC_003228_3_1323

59. 3-oxoacyl-[acyl-carrier-protein] synthase (n-C14:1) (rxn07998_c0), EC 2.3.1.179, 2.3.1.41
   H+ + Malonyl-acyl-carrierprotein- + cis-dodec-5-enoyl-[acyl-carrier protein] → CO2 + ACP + 3-oxo-cis-myristol-7-eoyl-[acyl-carrier protein]  (cytosol)
   Genes: NC_003228_3_167

60. 3-oxoacyl-[acyl-carrier-protein] reductase (n-C14:1) (rxn07989_c0), EC 1.1.1.100
   H+ + NADPH + 3-oxo-cis-myristol-7-eoyl-[acyl-carrier protein] ⇌ NADP + (R)-3-hydroxy-cis-myristol-7-eoyl-[acyl-carrier protein]  (cytosol)

61. 3-hydroxyacyl-[acyl-carrier-protein] dehydratase (n-C14:1) (rxn07977_c0), EC 4.2.1.59
   (R)-3-hydroxy-cis-myristol-7-eoyl-[acyl-carrier protein] → H2O + trans-3-cis-7-myristoleoyl-[acyl-carrier protein]  (cytosol)
   Genes: NC_003228_3_789

62. enoyl-[acyl-carrier-protein] reductase (NADH) (n-C14:1) (rxn08390_c0), EC 1.3.1.9
   H+ + NADH + trans-3-cis-7-myristoleoyl-[acyl-carrier protein] ⇌ NAD + Tetradecenoyl-ACP  (cytosol)
   Genes: NC_003228_3_1323

63. 3-oxoacyl-[acyl-carrier-protein] synthase (n-C16:1) (rxn08000_c0), EC 2.3.1.179, 2.3.1.41
   H+ + Malonyl-acyl-carrierprotein- + Tetradecenoyl-ACP → CO2 + ACP + 3-oxo-cis-palm-9-eoyl-[acyl-carrier protein]  (cytosol)
   Genes: NC_003228_3_167

64. 3-oxoacyl-[acyl-carrier-protein] reductase (n-C16:1) (rxn07991_c0), EC 1.1.1.100
   H+ + NADPH + 3-oxo-cis-palm-9-eoyl-[acyl-carrier protein] ⇌ NADP + (R)-3-hydroxy-cis-palm-9-eoyl-[acyl-carrier protein]  (cytosol)

65. 3-hydroxyacyl-[acyl-carrier-protein] dehydratase (n-C16:1) (rxn07978_c0), EC 4.2.1.59
   (R)-3-hydroxy-cis-palm-9-eoyl-[acyl-carrier protein] → H2O + trans-3-cis-9-palmitoleoyl-[acyl-carrier protein]  (cytosol)
   Genes: NC_003228_3_789

66. enoyl-[acyl-carrier-protein] reductase (NADH) (n-C16:1) (rxn08394_c0), EC 1.3.1.9
   H+ + NADH + trans-3-cis-9-palmitoleoyl-[acyl-carrier protein] ⇌ NAD + Hexadecenoyl-ACP  (cytosol)
   Genes: NC_003228_3_1323

67. 3-oxoacyl-[acyl-carrier-protein] synthase (n-C18:1) (rxn08002_c0), EC 2.3.1.179, 2.3.1.41
   H+ + Malonyl-acyl-carrierprotein- + Hexadecenoyl-ACP → CO2 + ACP + 3-oxo-cis-vacc-11-enoyl-[acyl-carrier protein]  (cytosol)
   Genes: NC_003228_3_167

68. 3-oxoacyl-[acyl-carrier-protein] reductase (n-C18:1) (rxn07993_c0), EC 1.1.1.100
   H+ + NADPH + 3-oxo-cis-vacc-11-enoyl-[acyl-carrier protein] ⇌ NADP + (R)-3-hydroxy-cis-vacc-11-enoyl-[acyl-carrier protein]  (cytosol)

69. 3-hydroxyacyl-[acyl-carrier-protein] dehydratase (n-C18:1) (rxn07980_c0), EC 4.2.1.59
   (R)-3-hydroxy-cis-vacc-11-enoyl-[acyl-carrier protein] → H2O + trans-3-cis-11-vacceoyl-[acyl-carrier protein]  (cytosol)
   Genes: NC_003228_3_789

70. enoyl-[acyl-carrier-protein] reductase (NADH) (n-C18:1) (rxn08398_c0), EC 1.3.1.9
   H+ + NADH + trans-3-cis-11-vacceoyl-[acyl-carrier protein] ⇌ NAD + Octadecenoyl-ACP  (cytosol)
   Genes: NC_003228_3_1323

71. b-ketoacyl synthetase (Iso-C14:0) (rxn13667_c0), EC 2.3.1.179, 2.3.1.41
   12 H+ + 8 NADPH + 4 Malonyl-acyl-carrierprotein- + Iso-C6:0 ACP → 4 CO2 + 4 H2O + 8 NADP + 4 ACP + Iso-C14:0 ACP  (cytosol)
   Genes: NC_003228_3_167

72. b-ketoacyl synthetase (Iso-C15:0) (rxn13668_c0), EC 2.3.1.179, 2.3.1.41
   12 H+ + 8 NADPH + 4 Malonyl-acyl-carrierprotein- + Iso-C7:0 ACP → 4 CO2 + 4 H2O + 8 NADP + 4 ACP + iso-C15:0 ACP  (cytosol)
   Genes: NC_003228_3_167

73. b-ketoacyl synthetase (C15:0) (rxn13669_c0), EC 2.3.1.179, 2.3.1.41
   15 H+ + 10 NADPH + 5 Malonyl-acyl-carrierprotein- + Fatty Acid (n-C5:0 ACP) → 5 CO2 + 5 H2O + 10 NADP + 5 ACP + pentadecanoyl-ACP (n-C15:0ACP)  (cytosol)
   Genes: NC_003228_3_167

74. b-ketoacyl synthetase (Iso-C16:0) (rxn13671_c0), EC 2.3.1.179, 2.3.1.41
   15 H+ + 10 NADPH + 5 Malonyl-acyl-carrierprotein- + Iso-C6:0 ACP → 5 CO2 + 5 H2O + 10 NADP + 5 ACP + Iso-C16:0 ACP  (cytosol)
   Genes: NC_003228_3_167

75. b-ketoacyl synthetase (C17:0) (rxn13673_c0), EC 2.3.1.179, 2.3.1.41
   18 H+ + 12 NADPH + 6 Malonyl-acyl-carrierprotein- + Fatty Acid (n-C5:0 ACP) → 6 CO2 + 6 H2O + 12 NADP + 6 ACP + heptadecanoyl-ACP (n-C17:0ACP)  (cytosol)
   Genes: NC_003228_3_167

Genes: NC_003228_3_1323, NC_003228_3_305, NC_003228_3_4193, NC_003228_3_453, NC_003228_3_789, NC_003228_3_167, NC_003228_3_2978, NC_003228_3_3833